Pinene, camphor and geraniol degradation - Mycobacterium tuberculosis KZN 605
KEGG pathway mtz00907
Organism: Mycobacterium tuberculosis KZN 605 (Prokaryotes > Bacteria > Actinomycetota > Mycobacterium)
The steps and any description are KEGG's general ones. This genome's genes are matched to them by orthology.
Class: Metabolism > Metabolism of terpenoids and polyketides

## Reactions
  7-Methyl-3-oxo-6-octenoyl-CoA => 5-Methylhex-4-enoyl-CoA. 7-Methyl-3-oxo-6-octenoyl-CoA + CoA <=> 5-Methylhex-4-enoyl-CoA + Acetyl-CoA (R08091, EC 2.3.1.16). Catalysed by acetyl-CoA acyltransferase: TBXG_001173.
  (2E)-5-Methylhexa-2,4-dienoyl-CoA => 3-Hydroxy-5-methylhex-4-enoyl-CoA. (2E)-5-Methylhexa-2,4-dienoyl-CoA + H2O <=> 3-Hydroxy-5-methylhex-4-enoyl-CoA (R08093, EC 4.2.1.17). Catalysed by enoyl-CoA hydratase: TBXG_002897, TBXG_001474, TBXG_002489, TBXG_000920; 3-hydroxyacyl-CoA dehydrogenase / enoyl-CoA hydratase / 3-hydroxybutyryl-CoA epimerase: TBXG_003109.
  3-Hydroxy-5-methylhex-4-enoyl-CoA => 5-Methyl-3-oxo-4-hexenoyl-CoA. 3-Hydroxy-5-methylhex-4-enoyl-CoA + NAD+ <=> 5-Methyl-3-oxo-4-hexenoyl-CoA + NADH + H+ (R08094, EC 1.1.1.35). Catalysed by 3-hydroxyacyl-CoA dehydrogenase / enoyl-CoA hydratase / 3-hydroxybutyryl-CoA epimerase: TBXG_003109.
  5-Methyl-3-oxo-4-hexenoyl-CoA => 3-Methylcrotonyl-CoA. 5-Methyl-3-oxo-4-hexenoyl-CoA + CoA <=> 3-Methylcrotonyl-CoA + Acetyl-CoA (R08095, EC 2.3.1.16). Catalysed by acetyl-CoA acyltransferase: TBXG_001173.
  cis-2-Methyl-5-isopropylhexa-2,5-dienoyl-CoA => 3-Hydroxy-2,6-dimethyl-5-methylene-heptanoyl-CoA. cis-2-Methyl-5-isopropylhexa-2,5-dienoyl-CoA + H2O <=> 3-Hydroxy-2,6-dimethyl-5-methylene-heptanoyl-CoA (R06411, EC 4.2.1.17). Catalysed by enoyl-CoA hydratase: TBXG_002897, TBXG_001474, TBXG_002489, TBXG_000920; 3-hydroxyacyl-CoA dehydrogenase / enoyl-CoA hydratase / 3-hydroxybutyryl-CoA epimerase: TBXG_003109.
  trans-2-Methyl-5-isopropylhexa-2,5-dienoyl-CoA => 3-Hydroxy-2,6-dimethyl-5-methylene-heptanoyl-CoA. trans-2-Methyl-5-isopropylhexa-2,5-dienoyl-CoA + H2O <=> 3-Hydroxy-2,6-dimethyl-5-methylene-heptanoyl-CoA (R06412, EC 4.2.1.17). Catalysed by enoyl-CoA hydratase: TBXG_002897, TBXG_001474, TBXG_002489, TBXG_000920; 3-hydroxyacyl-CoA dehydrogenase / enoyl-CoA hydratase / 3-hydroxybutyryl-CoA epimerase: TBXG_003109.
  Links (R)-(+)-Citronellal and Citronellate. (R)-(+)-Citronellal + NAD+ + H2O <=> Citronellate + NADH + H+ (R08087, EC 1.2.1.-). Catalysed by citronellol/citronellal dehydrogenase: TBXG_003251.
  Links (S)-(-)-Citronellal and Citronellate. (S)-(-)-Citronellal + NAD+ + H2O <=> Citronellate + NADH + H+ (R08096, EC 1.2.1.-). Catalysed by citronellol/citronellal dehydrogenase: TBXG_003251.
  Links beta-Citronellol and (R)-(+)-Citronellal. beta-Citronellol + NAD+ <=> (R)-(+)-Citronellal + NADH + H+ (R10125, EC 1.1.1.-). Catalysed by citronellol/citronellal dehydrogenase: TBXG_003251.
  Links (-)-Citronellol and (S)-(-)-Citronellal. (-)-Citronellol + NAD+ <=> (S)-(-)-Citronellal + NADH + H+ (R10126, EC 1.1.1.-). Catalysed by citronellol/citronellal dehydrogenase: TBXG_003251.
